blankName (saracardoso/Metabolic_Models): Beta oxidation of unsaturated fatty acids (n-9) (peroxisomal)
Organism: Homo sapiens
38 reactions and 9 genes.

- hexacosenoyl-CoA + O2 => H2O2 + trans,cis-2,17-hexacosadienoyl-CoA in the peroxisome. MAR03326 (EC 1.3.3.6), encoded by ACOX3 or ACOX1.
- H2O + trans,cis-2,17-hexacosadienoyl-CoA => 3(S)-hydroxy-hexacosenoyl-CoA in the peroxisome. MAR03327 (EC 4.2.1.17), encoded by HADHA and EHHADH and ECI1 and ECI2.
- 3(S)-hydroxy-hexacosenoyl-CoA + NAD+ => 3-oxo-hexacosenoyl-CoA + H+ + NADH in the peroxisome. MAR03328 (EC 1.1.1.35, 1.1.1.211), encoded by ACAA1 and EHHADH and HSD17B4.
- 3-oxo-hexacosenoyl-CoA + CoA => (15Z)-tetracosenoyl-CoA + acetyl-CoA in the peroxisome. MAR03329 (EC 2.3.1.16), encoded by ACAA1 and MYO5B.
- (15Z)-tetracosenoyl-CoA + O2 => H2O2 + trans,cis-2,15-tetracosadienoyl-CoA in the peroxisome. MAR03330 (EC 1.3.3.6), encoded by ACOX3 or ACOX1.
- H2O + trans,cis-2,15-tetracosadienoyl-CoA => 3(S)-hydroxy-cis-15-tetracosaenoyl-CoA in the peroxisome. MAR03331 (EC 4.2.1.17), encoded by HADHA and EHHADH and ECI1 and ECI2.
- 3(S)-hydroxy-cis-15-tetracosaenoyl-CoA + NAD+ => 3-oxo-cis-15-tetracosaenoyl-CoA + H+ + NADH in the peroxisome. MAR03332 (EC 1.1.1.35, 1.1.1.211), encoded by ACAA1 and EHHADH and HSD17B4.
- 3-oxo-cis-15-tetracosaenoyl-CoA + CoA => (13Z)-docosenoyl-CoA + acetyl-CoA in the peroxisome. MAR03333 (EC 2.3.1.16), encoded by ACAA1 and MYO5B.
- (13Z)-docosenoyl-CoA + O2 => H2O2 + trans,cis-2,13-docosadienoyl-CoA in the peroxisome. MAR03334 (EC 1.3.3.6), encoded by ACOX3 or ACOX1.
- H2O + trans,cis-2,13-docosadienoyl-CoA => 3(S)-hydroxy-13-cis-docosenoyl-CoA in the peroxisome. MAR03335 (EC 4.2.1.17), encoded by HADHA and EHHADH and ECI1 and ECI2.
- 3(S)-hydroxy-13-cis-docosenoyl-CoA + NAD+ => 3-oxo-13cis-docosenoyl-CoA + H+ + NADH in the peroxisome. MAR03336 (EC 1.1.1.35, 1.1.1.211), encoded by ACAA1 and EHHADH and HSD17B4.
- 3-oxo-13cis-docosenoyl-CoA + CoA => (11Z)-eicosenoyl-CoA + acetyl-CoA in the peroxisome. MAR03337 (EC 2.3.1.16), encoded by ACAA1 and MYO5B.
- (11Z)-eicosenoyl-CoA + O2 => H2O2 + trans,cis-2,11-eicosadienoyl-CoA in the peroxisome. MAR03338 (EC 1.3.3.6), encoded by ACOX3 or ACOX1.
- H2O + trans,cis-2,11-eicosadienoyl-CoA => 3(S)-hydroxy-11-cis-eicosenoyl-CoA in the peroxisome. MAR03339 (EC 4.2.1.17), encoded by HADHA and EHHADH and ECI1 and ECI2.
- 3(S)-hydroxy-11-cis-eicosenoyl-CoA + NAD+ => 3-oxo-11-cis-eicosenoyl-CoA + H+ + NADH in the peroxisome. MAR03340 (EC 1.1.1.35, 1.1.1.211), encoded by ACAA1 and EHHADH and HSD17B4.
- 3-oxo-11-cis-eicosenoyl-CoA + CoA => acetyl-CoA + oleoyl-CoA in the peroxisome. MAR03341 (EC 2.3.1.16), encoded by ACAA1 and MYO5B.
- O2 + oleoyl-CoA => H2O2 + trans,cis-octadeca-2,9-dienoyl-CoA in the peroxisome. MAR03342 (EC 1.3.3.6), encoded by ACOX3 or ACOX1.
- H2O + trans,cis-octadeca-2,9-dienoyl-CoA => (S)-3-hydroxyoleyleoyl-CoA in the peroxisome. MAR03343 (EC 4.2.1.17), encoded by HADHA and EHHADH and ECI1 and ECI2.
- (S)-3-hydroxyoleyleoyl-CoA + NAD+ => 3-oxooleoyl-CoA + H+ + NADH in the peroxisome. MAR03344 (EC 1.1.1.35, 1.1.1.211), encoded by ACAA1 and EHHADH and HSD17B4.
- 3-oxooleoyl-CoA + CoA => 7-hexadecenoyl-CoA + acetyl-CoA in the peroxisome. MAR03345 (EC 2.3.1.16), encoded by ACAA1 and MYO5B.
- 7-hexadecenoyl-CoA + O2 => H2O2 + trans,cis-hexadeca-2,7-dienoyl-CoA in the peroxisome. MAR03346 (EC 1.3.3.6), encoded by ACOX3 or ACOX1. PMID 1047780, 8973539, 11135616.
- H2O + trans,cis-hexadeca-2,7-dienoyl-CoA => (S)-3-hydroxy-7-hexadecenoyl-CoA in the peroxisome. MAR03347 (EC 4.2.1.17), encoded by HADHA and EHHADH and ECI1 and ECI2. PMID 9920399, 10407780, 9568246, 7923814.
- (S)-3-hydroxy-7-hexadecenoyl-CoA + NAD+ => 3-oxo-7-hexadecenoyl-CoA + H+ + NADH in the peroxisome. MAR03348 (EC 1.1.1.35, 1.1.1.211), encoded by ACAA1 and EHHADH and HSD17B4. PMID 7923814, 8319713, 11427448, 9920399.
- 3-oxo-7-hexadecenoyl-CoA + CoA => 5-tetradecenoyl-CoA + acetyl-CoA in the peroxisome. MAR03349 (EC 2.3.1.16), encoded by ACAA1 and MYO5B. PMID 7923814, 9920399, 9568246.
- 5-tetradecenoyl-CoA + O2 => H2O2 + trans,cis-myristo-2,5-dienoyl-CoA in the peroxisome. MAR03350 (EC 1.3.3.6), encoded by ACOX3 or ACOX1. PMID 1047780, 8973539, 11135616.
- H2O + trans,cis-myristo-2,5-dienoyl-CoA => cis-(3S)-hydroxytetradec-5-enoyl-CoA in the peroxisome. MAR03351 (EC 4.2.1.17), encoded by HADHA and EHHADH and ECI1 and ECI2. PMID 9568246, 7923814, 9920399, 10407780.
- cis-(3S)-hydroxytetradec-5-enoyl-CoA + NAD+ => 3-oxomyrist-5-enoyl-CoA + H+ + NADH in the peroxisome. MAR03352 (EC 1.1.1.35, 1.1.1.211), encoded by ACAA1 and EHHADH and HSD17B4. PMID 8319713, 11427448, 9920399, 7923814.
- 3-oxomyrist-5-enoyl-CoA + CoA => (3Z)-dodecenoyl-CoA + acetyl-CoA in the peroxisome. MAR03353 (EC 2.3.1.16), encoded by ACAA1 and MYO5B. PMID 9920399, 9568246, 7923814.
- (2E)-dodecenoyl-CoA <=> (3Z)-dodecenoyl-CoA in the peroxisome. MAR03355 (EC 5.3.3.8), encoded by HADHA and EHHADH and ECI1 and ECI2. PMID 8486162. Rhea 23719, 23716; KEGG R04100; MetaNetX MNXR97183.
- O2 + palmitoleoyl-CoA => H2O2 + trans,cis-hexadeca-2,9-dienoyl-CoA in the peroxisome. MAR03364 (EC 1.3.3.6), encoded by ACOX3 or ACOX1. PMID 1047780, 8973539, 11135616.
- H2O + trans,cis-hexadeca-2,9-dienoyl-CoA => (S)-3-hydroxypalmitoleoyl-CoA in the peroxisome. MAR03365 (EC 4.2.1.17), encoded by HADHA and EHHADH and ECI1 and ECI2. PMID 9920399, 10407780, 9568246, 7923814.
- (S)-3-hydroxypalmitoleoyl-CoA + NAD+ => 3-oxopalmitoleoyl-CoA + H+ + NADH in the peroxisome. MAR03367 (EC 1.1.1.35, 1.1.1.211), encoded by ACAA1 and EHHADH and HSD17B4. PMID 7923814, 8319713, 11427448, 9920399.
- 3-oxopalmitoleoyl-CoA + CoA => (7Z)-tetradecenoyl-CoA + acetyl-CoA in the peroxisome. MAR03368 (EC 2.3.1.16), encoded by ACAA1 and MYO5B. PMID 7923814, 9920399, 9568246.
- (7Z)-tetradecenoyl-CoA + O2 => H2O2 + trans,cis-myristo-2,7-dienoyl-CoA in the peroxisome. MAR03369 (EC 1.3.3.6), encoded by ACOX3 or ACOX1. PMID 1047780, 8973539, 11135616.
- H2O + trans,cis-myristo-2,7-dienoyl-CoA => cis-(3S)-hydroxytetradec-7-enoyl-CoA in the peroxisome. MAR03370 (EC 4.2.1.17), encoded by HADHA and EHHADH and ECI1 and ECI2. PMID 9568246, 7923814, 9920399, 10407780.
- cis-(3S)-hydroxytetradec-7-enoyl-CoA + NAD+ => 3-oxomyrist-7-enoyl-CoA + H+ + NADH in the peroxisome. MAR03372 (EC 1.1.1.35, 1.1.1.211), encoded by ACAA1 and EHHADH and HSD17B4. PMID 8319713, 11427448, 9920399, 7923814.
- 3-oxomyrist-7-enoyl-CoA + CoA => (5Z)-dodecenoyl-CoA + acetyl-CoA in the peroxisome. MAR03373 (EC 2.3.1.16), encoded by ACAA1 and MYO5B. PMID 9920399, 9568246, 7923814.
- (2E)-dodecenoyl-CoA <=> (5Z)-dodecenoyl-CoA in the peroxisome. MAR03375 (EC 5.3.3.8), encoded by HADHA and EHHADH and ECI1 and ECI2.

Genes: ACOX3, ACOX1, HADHA, EHHADH, ECI1, ECI2, ACAA1, HSD17B4, MYO5B